Drug metabolism - cytochrome P450 in Bradyrhizobium sp. Leaf396
Subsystem of Bradyrhizobium_sp__Leaf396_SEED_model (roschlec/phdproject), a genome-scale metabolic model of Bradyrhizobium sp. Leaf396. It holds 4 reactions and 13 genes.
The model file names no subsystems; reactions are grouped by the subsystem or pathway that their identifiers have in BiGG, VMH, KEGG or MetaCyc, so a group may be only a fragment of its pathway.

1. 4 glutathionyl cyclophosphamide hydrolase (rxn11808_c0), EC 2.5.1.18
   GSH + Aldophosphamide ⇌ H2O + 4-Glutathionyl cyclophosphamide  (cytosol_0)
   Genes: fig|1736363.4.peg.5980

2. 4-hydroxy-5-phenyltetrahydro-1,3-oxazin-2-one:NAD+ oxidoreductase (rxn11838_c0), EC 1.1.1.1
   NAD + 4-Hydroxy-5-phenyltetrahydro-1,3-oxazin-2-one ⇌ NADH + H+ + 5-Phenyl-1,3-oxazinane-2,4-dione  (cytosol_0)
   Genes: fig|1736363.4.peg.7070 or fig|1736363.4.peg.5721 or fig|1736363.4.peg.3401 or fig|1736363.4.peg.93 or fig|1736363.4.peg.5587 or fig|1736363.4.peg.3445 or fig|1736363.4.peg.714 or fig|1736363.4.peg.1206 or fig|1736363.4.peg.1486 or fig|1736363.4.peg.3698 or fig|1736363.4.peg.5528 or fig|1736363.4.peg.5351

3. alcophosphamide:NAD+ oxidoreductase (rxn11809_c0), EC 1.1.1.1
   NADH + H+ + Aldophosphamide ⇌ NAD + Alcophosphamide  (cytosol_0)
   Genes: fig|1736363.4.peg.3401 or fig|1736363.4.peg.5721 or fig|1736363.4.peg.7070 or fig|1736363.4.peg.93 or fig|1736363.4.peg.3445 or fig|1736363.4.peg.5587 or fig|1736363.4.peg.5351 or fig|1736363.4.peg.5528 or fig|1736363.4.peg.1206 or fig|1736363.4.peg.714 or fig|1736363.4.peg.1486 or fig|1736363.4.peg.3698

4. 2-phenyl-1,3-propanediol monocarbamate:NAD+ oxidoreductase (rxn11834_c0), EC 1.1.1.1
   NAD + 2-Phenyl-1,3-propanediol monocarbamate ⇌ NADH + H+ + 3-Carbamoyl-2-phenylpropionaldehyde  (cytosol_0)
   Genes: fig|1736363.4.peg.3401 or fig|1736363.4.peg.5721 or fig|1736363.4.peg.7070 or fig|1736363.4.peg.93 or fig|1736363.4.peg.5587 or fig|1736363.4.peg.3445 or fig|1736363.4.peg.5351 or fig|1736363.4.peg.5528 or fig|1736363.4.peg.1206 or fig|1736363.4.peg.1486 or fig|1736363.4.peg.714 or fig|1736363.4.peg.3698

Genes: fig|1736363.4.peg.5980, fig|1736363.4.peg.7070, fig|1736363.4.peg.5721, fig|1736363.4.peg.3401, fig|1736363.4.peg.93, fig|1736363.4.peg.5587, fig|1736363.4.peg.3445, fig|1736363.4.peg.714, fig|1736363.4.peg.1206, fig|1736363.4.peg.1486, fig|1736363.4.peg.3698, fig|1736363.4.peg.5528, fig|1736363.4.peg.5351